Exchange/demand reaction in Peptoniphilus lacrimalis DSM 7455
Subsystem of AGORA 1.03 Peptoniphilus lacrimalis DSM 7455, a genome-scale metabolic model of Peptoniphilus lacrimalis DSM 7455. It holds 144 reactions and 117 genes.

1. Demand for ATP, Cytosolic
   ATP + Water => ADP + proton + hydrogenphosphate  (cytosol)

2. DNA replication
   => DNA replication  (cytosol)
   Genes: unknown gene and (g.29655.CDS.1423 or g.29655.CDS.1512 or g.29655.CDS.950) and g.29655.CDS.1035 and g.29655.CDS.711 and (g.29655.CDS.1701 or g.29655.CDS.207) and g.29655.CDS.1682 and g.29655.CDS.1293 and g.29655.CDS.392 and g.29655.CDS.190 and g.29655.CDS.1179 and g.29655.CDS.1356 and g.29655.CDS.328 and unknown gene and g.29655.CDS.1522 and g.29655.CDS.1394 and g.29655.CDS.1062 and g.29655.CDS.1019 and g.29655.CDS.1411 and g.29655.CDS.571 and g.29655.CDS.1263 and (g.29655.CDS.132 or g.29655.CDS.1451) and g.29655.CDS.184 and unknown gene

3. Protein biosynthesis
   => Protein biosynthesis  (cytosol)
   Genes: g.29655.CDS.1110 and g.29655.CDS.1241 and g.29655.CDS.1647 and g.29655.CDS.1581 and g.29655.CDS.149 and g.29655.CDS.1089 and g.29655.CDS.1514 and g.29655.CDS.792 and g.29655.CDS.1690 and g.29655.CDS.817 and g.29655.CDS.262 and g.29655.CDS.1460 and g.29655.CDS.194 and g.29655.CDS.1058 and g.29655.CDS.1222 and g.29655.CDS.87 and g.29655.CDS.555 and g.29655.CDS.51 and g.29655.CDS.1425 and g.29655.CDS.827 and g.29655.CDS.455 and g.29655.CDS.1504 and g.29655.CDS.1748 and g.29655.CDS.408 and g.29655.CDS.1705 and g.29655.CDS.7 and g.29655.CDS.976 and g.29655.CDS.1493 and g.29655.CDS.33 and g.29655.CDS.1596 and g.29655.CDS.760 and g.29655.CDS.421 and g.29655.CDS.636 and g.29655.CDS.1023 and g.29655.CDS.1544 and g.29655.CDS.1697 and g.29655.CDS.849 and g.29655.CDS.1724 and g.29655.CDS.1065 and g.29655.CDS.1298 and g.29655.CDS.1371 and g.29655.CDS.1601 and g.29655.CDS.1677 and g.29655.CDS.1465 and g.29655.CDS.1033 and g.29655.CDS.1384 and g.29655.CDS.1200 and g.29655.CDS.1488 and (g.29655.CDS.1478 or g.29655.CDS.1112 or g.29655.CDS.13 or g.29655.CDS.1490) and g.29655.CDS.911 and g.29655.CDS.1190 and g.29655.CDS.1338 and g.29655.CDS.1307 and g.29655.CDS.1435 and g.29655.CDS.1502 and g.29655.CDS.1377 and g.29655.CDS.739 and g.29655.CDS.1534 and g.29655.CDS.1279 and g.29655.CDS.1111 and g.29655.CDS.1469 and g.29655.CDS.1192 and g.29655.CDS.1499 and g.29655.CDS.679 and g.29655.CDS.1254 and g.29655.CDS.1300 and g.29655.CDS.1349 and g.29655.CDS.1059 and g.29655.CDS.617 and g.29655.CDS.176 and g.29655.CDS.1239 and g.29655.CDS.1151 and g.29655.CDS.1007 and g.29655.CDS.579 and g.29655.CDS.947 and g.29655.CDS.1398 and g.29655.CDS.1700

4. RNA transcription
   => RNA transcription  (cytosol)
   Genes: g.29655.CDS.72 and g.29655.CDS.1043 and g.29655.CDS.1676 and g.29655.CDS.1491 and g.29655.CDS.384 and g.29655.CDS.1680 and g.29655.CDS.1363 and g.29655.CDS.1312 and g.29655.CDS.1466 and g.29655.CDS.1641 and g.29655.CDS.1146 and g.29655.CDS.1554 and g.29655.CDS.210

Boundary reactions, cytosol, leaves the system: 5-Methylthio-D-ribose; L-homocysteine.

Boundary reactions, cytosol, both ways: 4,5-dihydroxy-2,3-pentanedione; Produced biomass; Peptidoglycan polymer (n-1 subunits).

Boundary reactions, extracellular space, both ways: 1,2-Diacyl-sn-glycerol (dioctadecanoyl, n-C18:0); meso-2,6-Diaminoheptanedioate; 2-Demethylmenaquinone 8; 2-Oxobutanoate; 3-methyl-2-oxopentanoate; L-cysteate(1-); acetate; acetaldehyde; N-acetyl-D-glucosamine; Adenine; L-alanine; L-alanyl-L-aspartate; L-alanyl-L-glutamine; L-alanyl-L-glutamate; L-alanylglycine; L-alanyl-L-histidine; L-alanyl-L-leucine; L-alanyl-L-threonine; AMP; L-arabinose; Arbutin; L-argininium(1+); L-asparagine; L-aspartate(1-); Biotin; butyrate; butanesulfonate; calcium(2+); Cadmium; L-cysteinylglycine; Choline; Choline sulfate; Chloride; carbon dioxide; Co2+; L-Carnitine; chromate; cytosine; Cu2+; L-cysteine; Cytidine; 2-deoxyadenosine; Deoxycytidine; Deoxyguanosine; 2-deoxy-D-ribose; ethanesulfonate; Fe2+; Fe3+; Folate; Formate; D-Fructose; Fumarate; galactitol; D-Glucosamine; D-glucose; L-glutamine; L-glutamate(1-); Glutarate; Glycine; Glycyl-L-asparagine; Glycyl-L-aspartate; Glycerol; Glycerol 3-phosphate; Gly-Cys; Glycyl-L-glutamine; Glycyl-L-glutamate; Glycylleucine; Glycyl-L-methionine; Glycylphenylalanine; Glycylproline; Glycyl-L-tyrosine; Guanine; proton; Water; hexanesulfonate; Hg2+; L-histidine; Hypoxanthine; L-isoleucine; Isethionic acid; potassium; L-leucine; L-lysinium(1+); Maltose; D-Mannose; D-Methionine; L-methionine; L-methionyl-L-alanine; L-methionine-R-sulfoxide; L-Methionine Sulfoxide; magnesium; Mn2+; D-Mannitol; 3-(n-Morpholino)Propanesulfonic Acid; Menaquinone 8; methanesulfonate; Sodium; Nicotinate; Ammonium; Nitrate; O2; Ornithine; Lead; L-phenylalanine; Protoheme; hydrogenphosphate; (R)-Pantothenate; propionate; L-proline; Putrescine; Pyridoxamine; Pyridoxal; Pyridoxine; Ubiquinone-8; D-ribose; Riboflavin; Salicin; D-glucitol; L-serine; Siroheme; sulfate; Spermidine; Succinate; Sucrose; sulfoacetate; Taurine; Thiamin; L-threonine; Thymidine; Trehalose; L-tryptophan; L-tyrosine; uracil; L-valine; Zinc.

Genes: g.29655.CDS.1423, g.29655.CDS.1512, g.29655.CDS.950, g.29655.CDS.1035, g.29655.CDS.711, g.29655.CDS.1701, g.29655.CDS.207, g.29655.CDS.1682, g.29655.CDS.1293, g.29655.CDS.392, g.29655.CDS.190, g.29655.CDS.1179, g.29655.CDS.1356, g.29655.CDS.328, g.29655.CDS.1522, g.29655.CDS.1394, g.29655.CDS.1062, g.29655.CDS.1019, g.29655.CDS.1411, g.29655.CDS.571, g.29655.CDS.1263, g.29655.CDS.132, g.29655.CDS.1451, g.29655.CDS.184, g.29655.CDS.1110, g.29655.CDS.1241, g.29655.CDS.1647, g.29655.CDS.1581, g.29655.CDS.149, g.29655.CDS.1089, g.29655.CDS.1514, g.29655.CDS.792, g.29655.CDS.1690, g.29655.CDS.817, g.29655.CDS.262, g.29655.CDS.1460, g.29655.CDS.194, g.29655.CDS.1058, g.29655.CDS.1222, g.29655.CDS.87, g.29655.CDS.555, g.29655.CDS.51, g.29655.CDS.1425, g.29655.CDS.827, g.29655.CDS.455, g.29655.CDS.1504, g.29655.CDS.1748, g.29655.CDS.408, g.29655.CDS.1705, g.29655.CDS.7, g.29655.CDS.976, g.29655.CDS.1493, g.29655.CDS.33, g.29655.CDS.1596, g.29655.CDS.760, g.29655.CDS.421, g.29655.CDS.636, g.29655.CDS.1023, g.29655.CDS.1544, g.29655.CDS.1697, g.29655.CDS.849, g.29655.CDS.1724, g.29655.CDS.1065, g.29655.CDS.1298, g.29655.CDS.1371, g.29655.CDS.1601, g.29655.CDS.1677, g.29655.CDS.1465, g.29655.CDS.1033, g.29655.CDS.1384, g.29655.CDS.1200, g.29655.CDS.1488, g.29655.CDS.1478, g.29655.CDS.1112, g.29655.CDS.13, g.29655.CDS.1490, g.29655.CDS.911, g.29655.CDS.1190, g.29655.CDS.1338, g.29655.CDS.1307, g.29655.CDS.1435, g.29655.CDS.1502, g.29655.CDS.1377, g.29655.CDS.739, g.29655.CDS.1534, g.29655.CDS.1279, g.29655.CDS.1111, g.29655.CDS.1469, g.29655.CDS.1192, g.29655.CDS.1499, g.29655.CDS.679, g.29655.CDS.1254, g.29655.CDS.1300, g.29655.CDS.1349, g.29655.CDS.1059, g.29655.CDS.617, g.29655.CDS.176, g.29655.CDS.1239, g.29655.CDS.1151, g.29655.CDS.1007, g.29655.CDS.579, g.29655.CDS.947, g.29655.CDS.1398, g.29655.CDS.1700, g.29655.CDS.72, g.29655.CDS.1043, g.29655.CDS.1676, g.29655.CDS.1491, g.29655.CDS.384, g.29655.CDS.1680, g.29655.CDS.1363, g.29655.CDS.1312, g.29655.CDS.1466, g.29655.CDS.1641, g.29655.CDS.1146, g.29655.CDS.1554, g.29655.CDS.210